A KEGG organism pathway
Organism: Ralstonia solanacearum CMR15 (Prokaryotes > Bacteria > Betaproteobacteria > Ralstonia)
Genes are placed on KEGG's reference pathway by orthology. The organism may not use every step.

[Reactions]
* Homogentisate => 4-Maleylacetoacetate. Homogentisate + Oxygen <=> 4-Maleylacetoacetate (R02519, EC 1.13.11.5). Catalysed by homogentisate 1,2-dioxygenase: hmgA (CMR15_mp10662).
* 4-Maleylacetoacetate <=> 4-Fumarylacetoacetate (R03181, EC 5.2.1.2). Catalysed by maleylacetoacetate isomerase: CMR15_20204, CMR15_30522.
* 4-Fumarylacetoacetate => Fumarate + Acetoacetate. Acetoacetate + Fumarate <=> 4-Fumarylacetoacetate + H2O (R01364, EC 3.7.1.2). Catalysed by fumarylacetoacetase: fahA (CMR15_mp10661); fumarylacetoacetate (FAA) hydrolase: CMR15_30645.
* Lactoyl-CoA => (S)-Lactate. Lactoyl-CoA + Acetate <=> (S)-Lactate + Acetyl-CoA (R05508, EC 2.8.3.1). Catalysed by propionate CoA-transferase: putative CoA TRANSFERASE (CMR15_30436).
* Phenylacetonitrile => Phenylacetic acid. Phenylacetonitrile + 2 H2O <=> Phenylacetic acid + Ammonia (R07855, EC 3.5.5.1). Catalysed by nitrilase: CMR15_11830.

The pathway described above: Styrene degradation - Ralstonia solanacearum CMR15
KEGG pathway rsm00643
Class: Metabolism > Xenobiotics biodegradation and metabolism
